One subsystem of PlantCoreMetabolism v1.3.0 (NAMlab/PlantEd), a genome-scale metabolic model of an organism or community that the file does not name: 54 reactions.

reaction | equation | compartment | EC | gene rule | PMID
3PGAREARR-RXN:Phosphoglycerate mutase | G3P <=> 2-PG | plastid | 5.4.2.1 | - | -
2PGADEHYDRAT-RXN:Phosphopyruvate hydratase | 2-PG <=> H2O + PHOSPHO-ENOL-PYRUVATE | plastid | 4.2.1.11 | - | -
PEPDEPHOS-RXN:Pyruvate kinase | PHOSPHO-ENOL-PYRUVATE + 0.9 H+ + ADP => PYRUVATE + ATP | plastid | 2.7.1.40 | - | -
3PGAREARR-RXN:Phosphoglycerate mutase | G3P <=> 2-PG | cytoplasm | 5.4.2.1 | - | -
2PGADEHYDRAT-RXN:Phosphopyruvate hydratase | 2-PG <=> H2O + PHOSPHO-ENOL-PYRUVATE | cytoplasm | 4.2.1.11 | - | -
PEPDEPHOS-RXN:Pyruvate kinase | 0.85 H+ + PHOSPHO-ENOL-PYRUVATE + ADP => PYRUVATE + ATP | cytoplasm | 2.7.1.40 | - | -
PGLUCISOM-RXN:Glucose-6-phosphate isomerase | GLC-6-P <=> FRUCTOSE-6P | cytoplasm | 5.3.1.9 | - | -
6PFRUCTPHOS-RXN:NIL | FRUCTOSE-6P + ATP => 0.85 H+ + FRUCTOSE-16-DIPHOSPHATE + ADP | cytoplasm | 2.7.1.11 | - | -
F16ALDOLASE-RXN:Fructose-bisphosphate aldolase | FRUCTOSE-16-DIPHOSPHATE <=> DIHYDROXY-ACETONE-PHOSPHATE + GAP | cytoplasm | 4.1.2.13 | - | -
TRIOSEPISOMERIZATION-RXN:Triosephosphate isomerase | GAP <=> DIHYDROXY-ACETONE-PHOSPHATE | cytoplasm | 5.3.1.1 | - | -
GAPOXNPHOSPHN-RXN:Glyceraldehyde 3-phosphate dehydrogenase (phosphorylating) | GAP + NAD + Pi <=> 1.3 H+ + NADH + DPG | cytoplasm | 1.2.1.12 | - | -
PHOSGLYPHOS-RXN:Phosphoglycerate kinase | 0.15 H+ + G3P + ATP <=> DPG + ADP | cytoplasm | 2.7.2.3 | - | -
PGLUCISOM-RXN:Glucose-6-phosphate isomerase | GLC-6-P <=> FRUCTOSE-6P | plastid | 5.3.1.9 | - | -
6PFRUCTPHOS-RXN:NIL | FRUCTOSE-6P + ATP => 0.9 H+ + FRUCTOSE-16-DIPHOSPHATE + ADP | plastid | 2.7.1.11 | - | -
F16ALDOLASE-RXN:Fructose-bisphosphate aldolase | FRUCTOSE-16-DIPHOSPHATE <=> GAP + DIHYDROXY-ACETONE-PHOSPHATE | plastid | 4.1.2.13 | - | -
TRIOSEPISOMERIZATION-RXN:Triosephosphate isomerase | GAP <=> DIHYDROXY-ACETONE-PHOSPHATE | plastid | 5.3.1.1 | - | -
GAPOXNPHOSPHN-RXN:Glyceraldehyde 3-phosphate dehydrogenase (phosphorylating) | GAP + Pi + NAD <=> H+ + NADH + DPG | plastid | 1.2.1.12 | - | -
PHOSGLYPHOS-RXN:Phosphoglycerate kinase | 0.1 H+ + G3P + ATP <=> DPG + ADP | plastid | 2.7.2.3 | - | -
3PGAREARR-RXN:Phosphoglycerate mutase | G3P <=> 2-PG | plastid | 5.4.2.1 | - | -
2PGADEHYDRAT-RXN:Phosphopyruvate hydratase | 2-PG <=> H2O + PHOSPHO-ENOL-PYRUVATE | plastid | 4.2.1.11 | - | -
PEPDEPHOS-RXN:Pyruvate kinase | PHOSPHO-ENOL-PYRUVATE + 0.9 H+ + ADP => PYRUVATE + ATP | plastid | 2.7.1.40 | - | -
3PGAREARR-RXN:Phosphoglycerate mutase | G3P <=> 2-PG | cytoplasm | 5.4.2.1 | - | -
2PGADEHYDRAT-RXN:Phosphopyruvate hydratase | 2-PG <=> H2O + PHOSPHO-ENOL-PYRUVATE | cytoplasm | 4.2.1.11 | - | -
PEPDEPHOS-RXN:Pyruvate kinase | 0.85 H+ + PHOSPHO-ENOL-PYRUVATE + ADP => PYRUVATE + ATP | cytoplasm | 2.7.1.40 | - | -
PGLUCISOM-RXN:Glucose-6-phosphate isomerase | GLC-6-P <=> FRUCTOSE-6P | cytoplasm | 5.3.1.9 | - | -
6PFRUCTPHOS-RXN:NIL | FRUCTOSE-6P + ATP => 0.85 H+ + FRUCTOSE-16-DIPHOSPHATE + ADP | cytoplasm | 2.7.1.11 | - | -
F16ALDOLASE-RXN:Fructose-bisphosphate aldolase | FRUCTOSE-16-DIPHOSPHATE <=> DIHYDROXY-ACETONE-PHOSPHATE + GAP | cytoplasm | 4.1.2.13 | - | -
TRIOSEPISOMERIZATION-RXN:Triosephosphate isomerase | GAP <=> DIHYDROXY-ACETONE-PHOSPHATE | cytoplasm | 5.3.1.1 | - | -
GAPOXNPHOSPHN-RXN:Glyceraldehyde 3-phosphate dehydrogenase (phosphorylating) | GAP + NAD + Pi <=> DPG + 1.3 H+ + NADH | cytoplasm | 1.2.1.12 | - | -
PHOSGLYPHOS-RXN:Phosphoglycerate kinase | 0.15 H+ + G3P + ATP <=> DPG + ADP | cytoplasm | 2.7.2.3 | - | -
PGLUCISOM-RXN:Glucose-6-phosphate isomerase | GLC-6-P <=> FRUCTOSE-6P | plastid | 5.3.1.9 | - | -
6PFRUCTPHOS-RXN:NIL | FRUCTOSE-6P + ATP => 0.9 H+ + FRUCTOSE-16-DIPHOSPHATE + ADP | plastid | 2.7.1.11 | - | -
F16ALDOLASE-RXN:Fructose-bisphosphate aldolase | FRUCTOSE-16-DIPHOSPHATE <=> GAP + DIHYDROXY-ACETONE-PHOSPHATE | plastid | 4.1.2.13 | - | -
TRIOSEPISOMERIZATION-RXN:Triosephosphate isomerase | GAP <=> DIHYDROXY-ACETONE-PHOSPHATE | plastid | 5.3.1.1 | - | -
GAPOXNPHOSPHN-RXN:Glyceraldehyde 3-phosphate dehydrogenase (phosphorylating) | GAP + Pi + NAD <=> H+ + NADH + DPG | plastid | 1.2.1.12 | - | -
PHOSGLYPHOS-RXN:Phosphoglycerate kinase | 0.1 H+ + G3P + ATP <=> DPG + ADP | plastid | 2.7.2.3 | - | -
3PGAREARR-RXN:Phosphoglycerate mutase | G3P <=> 2-PG | plastid | 5.4.2.1 | - | -
2PGADEHYDRAT-RXN:Phosphopyruvate hydratase | 2-PG <=> H2O + PHOSPHO-ENOL-PYRUVATE | plastid | 4.2.1.11 | - | -
PEPDEPHOS-RXN:Pyruvate kinase | PHOSPHO-ENOL-PYRUVATE + 0.9 H+ + ADP => PYRUVATE + ATP | plastid | 2.7.1.40 | - | -
3PGAREARR-RXN:Phosphoglycerate mutase | G3P <=> 2-PG | cytoplasm | 5.4.2.1 | - | -
2PGADEHYDRAT-RXN:Phosphopyruvate hydratase | 2-PG <=> H2O + PHOSPHO-ENOL-PYRUVATE | cytoplasm | 4.2.1.11 | - | -
PEPDEPHOS-RXN:Pyruvate kinase | 0.85 H+ + PHOSPHO-ENOL-PYRUVATE + ADP => PYRUVATE + ATP | cytoplasm | 2.7.1.40 | - | -
PGLUCISOM-RXN:Glucose-6-phosphate isomerase | GLC-6-P <=> FRUCTOSE-6P | cytoplasm | 5.3.1.9 | - | -
6PFRUCTPHOS-RXN:NIL | FRUCTOSE-6P + ATP => 0.85 H+ + FRUCTOSE-16-DIPHOSPHATE + ADP | cytoplasm | 2.7.1.11 | - | -
F16ALDOLASE-RXN:Fructose-bisphosphate aldolase | FRUCTOSE-16-DIPHOSPHATE <=> DIHYDROXY-ACETONE-PHOSPHATE + GAP | cytoplasm | 4.1.2.13 | - | -
TRIOSEPISOMERIZATION-RXN:Triosephosphate isomerase | GAP <=> DIHYDROXY-ACETONE-PHOSPHATE | cytoplasm | 5.3.1.1 | - | -
GAPOXNPHOSPHN-RXN:Glyceraldehyde 3-phosphate dehydrogenase (phosphorylating) | GAP + NAD + Pi <=> DPG + 1.3 H+ + NADH | cytoplasm | 1.2.1.12 | - | -
PHOSGLYPHOS-RXN:Phosphoglycerate kinase | 0.15 H+ + G3P + ATP <=> DPG + ADP | cytoplasm | 2.7.2.3 | - | -
PGLUCISOM-RXN:Glucose-6-phosphate isomerase | GLC-6-P <=> FRUCTOSE-6P | plastid | 5.3.1.9 | - | -
6PFRUCTPHOS-RXN:NIL | FRUCTOSE-6P + ATP => 0.9 H+ + FRUCTOSE-16-DIPHOSPHATE + ADP | plastid | 2.7.1.11 | - | -
F16ALDOLASE-RXN:Fructose-bisphosphate aldolase | FRUCTOSE-16-DIPHOSPHATE <=> GAP + DIHYDROXY-ACETONE-PHOSPHATE | plastid | 4.1.2.13 | - | -
TRIOSEPISOMERIZATION-RXN:Triosephosphate isomerase | GAP <=> DIHYDROXY-ACETONE-PHOSPHATE | plastid | 5.3.1.1 | - | -
GAPOXNPHOSPHN-RXN:Glyceraldehyde 3-phosphate dehydrogenase (phosphorylating) | GAP + Pi + NAD <=> H+ + NADH + DPG | plastid | 1.2.1.12 | - | -
PHOSGLYPHOS-RXN:Phosphoglycerate kinase | 0.1 H+ + G3P + ATP <=> DPG + ADP | plastid | 2.7.2.3 | - | -

Subsystem: glycolysisI